Xylan Metabolism in an organism or community that the file does not name
Subsystem of SRR9220399.asm1 (Gibbons-Lab/2021_microbiome_course_data), a genome-scale metabolic model of an organism or community that the file does not name. It holds 4 reactions and 1 gene.
The model file names no subsystems; reactions are grouped by the subsystem or pathway that their identifiers have in BiGG, VMH, KEGG or MetaCyc, so a group may be only a fragment of its pathway.

1. Alpha-glucuronidase, de-branching xylan
   H2O + Xylan (4 backbone units, 1 glcur side chain) ⇌ D-Glucuronate + Xylotetraose  (cytosol)

2. Exo-xylosidase
   3 H2O + Xylotetraose ⇌ 4 D-Xylose  (cytosol)
   Genes: k141_174_35

3. Exo-xylosidase
   2 H2O + Xylotriose ⇌ 3 D-Xylose  (cytosol)
   Genes: k141_174_35

4. Exo-xylosidase
   H2O + Xylobiose ⇌ 2 D-Xylose  (cytosol)
   Genes: k141_174_35